One subsystem of Phenylobacterium-zucineum (paromita98/RECONSTRUCTION-OF-GENOME-SCALE-METABOLIC-MODEL), a genome-scale metabolic model of Phenylobacterium zucineum: 4 reactions and 9 genes.

- 2 Acetyl-CoA ⇌ CoA + Acetoacetyl-CoA in the cytosol. Acetyl-CoA:acetyl-CoA C-acetyltransferase (EC 2.3.1.9), encoded by NC_011144_1_1249111_1247864 or NC_011144_1_2245783_2244569 or NC_011144_1_2677146_2675965 or NC_011144_1_2871891_2870728 or NC_011144_1_3651534_3652730 or NC_011144_1_438655_439815 or NC_011144_1_840349_839177.
- Isopentenyldiphosphate ⇌ DMAPP in the cytosol. Isopentenyl-diphosphate delta3-delta2-isomerase (EC 5.3.3.2), no gene assigned.
- Acetyl-CoA + Butyryl-CoA ⇌ CoA + 3-Oxohexanoyl-CoA in the cytosol. butanoyl-CoA:acetyl-CoA C-butanoyltransferase (EC 2.3.1.9, 2.3.1.16), encoded by NC_011144_1_3651537_3652730 or NC_011144_1_438649_439815.
- Isopentenyl phosphate ⇌ DMAP in the cytosol. Isopentenyl phosphate isomerase (EC 5.3.3.2), no gene assigned.

Subsystem: mevalonate pathway III (archaea)